Organism: Homo sapiens

Associated metabolites:
PA(14:0/18:3(9Z,12Z,15Z)); PA(14:0/18:4(6Z,9Z,12Z,15Z)); PA(14:0/20:0); PA(14:0/20:2(11Z,14Z)); PA(14:0/20:3(5Z,11Z,14Z)-O(8,9)); PA(14:0/20:3(5Z,8Z,11Z)); PA(14:0/20:3(5Z,8Z,11Z)-O(14R,15S)); PA(14:0/20:3(5Z,8Z,14Z)-O(11S,12R)); PA(14:0/20:3(6,8,11)-OH(5)); PA(14:0/20:3(8Z,11Z,14Z)); PA(14:0/20:3(8Z,11Z,14Z)-2OH(5,6)); PA(14:0/20:3(8Z,11Z,14Z)-O(5,6)); PA(14:0/20:4(5E,8Z,12Z,14Z)-OH(11R)); PA(14:0/20:4(5Z,7E,11Z,14Z)-OH(9)); PA(14:0/20:4(5Z,8Z,10E,14Z)-OH(12S)); PA(14:0/20:4(5Z,8Z,11Z,13E)+=O(15)); PA(14:0/20:4(5Z,8Z,11Z,13E)-OH(15S)); PA(14:0/20:4(5Z,8Z,11Z,14Z)); PA(14:0/20:4(5Z,8Z,11Z,14Z)-OH(16R)); PA(14:0/20:4(5Z,8Z,11Z,14Z)-OH(17)); PA(14:0/20:4(5Z,8Z,11Z,14Z)-OH(18R)); PA(14:0/20:4(5Z,8Z,11Z,14Z)-OH(19S)); PA(14:0/20:4(5Z,8Z,11Z,14Z)-OH(20)); PA(14:0/20:4(6E,8Z,11Z,13E)-2OH(5S,15S)); PA(14:0/20:4(6E,8Z,11Z,14Z)+=O(5)); PA(14:0/20:4(6E,8Z,11Z,14Z)-OH(5S)); PA(14:0/20:4(6Z,8E,10E,14Z)-2OH(5S,12R)); PA(14:0/20:4(7E,9E,11Z,13E)-3OH(5S,6R,15S)); PA(14:0/20:4(8Z,11Z,14Z,17Z)); PA(14:0/20:4(8Z,11Z,14Z,17Z)-2OH(5S,6R)); PA(14:0/20:5(5Z,8Z,10E,14Z,17Z)-OH(12)); PA(14:0/20:5(5Z,8Z,11Z,14Z,16E)-OH(18)); PA(14:0/20:5(5Z,8Z,11Z,14Z,16E)-OH(18R)); PA(14:0/20:5(5Z,8Z,11Z,14Z,17Z)); PA(14:0/20:5(6E,8Z,11Z,14Z,17Z)-OH(5)); PA(14:0/20:5(7Z,9Z,11E,13E,17Z)-3OH(5,6,15)); PA(14:0/22:0); PA(14:0/22:1(13Z)); PA(14:0/22:2(13Z,16Z)); PA(14:0/22:4(7Z,10Z,13Z,16Z)); PA(14:0/22:5(4Z,7Z,10Z,13Z,16Z)); PA(14:0/22:5(4Z,7Z,10Z,13Z,19Z)-O(16,17)); PA(14:0/22:5(7Z,10Z,13Z,16Z,19Z)); PA(14:0/22:6(4Z,7Z,10Z,12E,16Z,19Z)-OH(14)); PA(14:0/22:6(4Z,7Z,10Z,13E,15E,19Z)-OH(17)); PA(14:0/22:6(4Z,7Z,10Z,13Z,16Z,19Z)); PA(14:0/22:6(4Z,7Z,11E,13Z,15E,19Z)-2OH(10S,17)); PA(14:0/22:6(4Z,8Z,10Z,13Z,16Z,19Z)-OH(7)); PA(14:0/22:6(5Z,7Z,10Z,13Z,16Z,19Z)-OH(4)); PA(14:0/22:6(5Z,8E,10Z,13Z,15E,19Z)-2OH(7S, 17S)); PA(14:0/24:0); PA(14:0/24:1(15Z)); PA(14:0/5-iso PGF2VI); PA(14:0/6 keto-PGF1alpha); PA(14:0/LTE4); PA(14:0/PGD1); PA(14:0/PGD2); PA(14:0/PGE1); PA(14:0/PGE2); PA(14:0/PGF1alpha); PA(14:0/PGF2alpha); PA(14:0/PGJ2); PA(14:0/TXB2); PA(14:1(9Z)/14:0); PA(14:1(9Z)/18:1(12Z)-2OH(9,10)); PA(14:1(9Z)/18:1(12Z)-O(9S,10R)); PA(14:1(9Z)/18:1(9Z)-O(12,13)); PA(14:1(9Z)/18:2(10E,12Z)+=O(9)); PA(14:1(9Z)/18:2(9Z,11E)+=O(13)); PA(14:1(9Z)/18:2(9Z,12Z)); PA(14:1(9Z)/18:3(10,12,15)-OH(9)); PA(14:1(9Z)/18:3(6Z,9Z,12Z)); PA(14:1(9Z)/18:3(9,11,15)-OH(13)); PA(14:1(9Z)/18:3(9Z,12Z,15Z)); PA(14:1(9Z)/18:4(6Z,9Z,12Z,15Z)); PA(14:1(9Z)/20:2(11Z,14Z)); PA(14:1(9Z)/20:3(5Z,11Z,14Z)-O(8,9)); PA(14:1(9Z)/20:3(5Z,8Z,11Z)); PA(14:1(9Z)/20:3(5Z,8Z,11Z)-O(14R,15S)); PA(14:1(9Z)/20:3(5Z,8Z,14Z)-O(11S,12R)); PA(14:1(9Z)/20:3(6,8,11)-OH(5)); PA(14:1(9Z)/20:3(8Z,11Z,14Z)); PA(14:1(9Z)/20:3(8Z,11Z,14Z)-2OH(5,6)); PA(14:1(9Z)/20:3(8Z,11Z,14Z)-O(5,6)); PA(14:1(9Z)/20:4(5E,8Z,12Z,14Z)-OH(11R)); PA(14:1(9Z)/20:4(5Z,7E,11Z,14Z)-OH(9)); PA(14:1(9Z)/20:4(5Z,8Z,10E,14Z)-OH(12S)); PA(14:1(9Z)/20:4(5Z,8Z,11Z,13E)+=O(15)); PA(14:1(9Z)/20:4(5Z,8Z,11Z,13E)-OH(15S)); PA(14:1(9Z)/20:4(5Z,8Z,11Z,14Z)); PA(14:1(9Z)/20:4(5Z,8Z,11Z,14Z)-OH(16R)); PA(14:1(9Z)/20:4(5Z,8Z,11Z,14Z)-OH(17)); PA(14:1(9Z)/20:4(5Z,8Z,11Z,14Z)-OH(18R)); PA(14:1(9Z)/20:4(5Z,8Z,11Z,14Z)-OH(19S)); PA(14:1(9Z)/20:4(5Z,8Z,11Z,14Z)-OH(20)); PA(14:1(9Z)/20:4(6E,8Z,11Z,13E)-2OH(5S,15S)); PA(14:1(9Z)/20:4(6E,8Z,11Z,14Z)+=O(5)); PA(14:1(9Z)/20:4(6E,8Z,11Z,14Z)-OH(5S)); PA(14:1(9Z)/20:4(6Z,8E,10E,14Z)-2OH(5S,12R)); PA(14:1(9Z)/20:4(7E,9E,11Z,13E)-3OH(5S,6R,15S)); PA(14:1(9Z)/20:4(8Z,11Z,14Z,17Z)); PA(14:1(9Z)/20:4(8Z,11Z,14Z,17Z)-2OH(5S,6R)); PA(14:1(9Z)/20:5(5Z,8Z,10E,14Z,17Z)-OH(12)); PA(14:1(9Z)/20:5(5Z,8Z,11Z,14Z,16E)-OH(18)); PA(14:1(9Z)/20:5(5Z,8Z,11Z,14Z,16E)-OH(18R)); PA(14:1(9Z)/20:5(5Z,8Z,11Z,14Z,17Z)); PA(14:1(9Z)/20:5(6E,8Z,11Z,14Z,17Z)-OH(5)); PA(14:1(9Z)/20:5(7Z,9Z,11E,13E,17Z)-3OH(5,6,15)); PA(14:1(9Z)/22:1(13Z)); PA(14:1(9Z)/22:2(13Z,16Z)); PA(14:1(9Z)/22:4(7Z,10Z,13Z,16Z)); PA(14:1(9Z)/22:5(4Z,7Z,10Z,13Z,16Z)); PA(14:1(9Z)/22:5(4Z,7Z,10Z,13Z,19Z)-O(16,17)); PA(14:1(9Z)/22:5(7Z,10Z,13Z,16Z,19Z)); PA(14:1(9Z)/22:6(4Z,7Z,10Z,12E,16Z,19Z)-OH(14)); PA(14:1(9Z)/22:6(4Z,7Z,10Z,13E,15E,19Z)-OH(17)); PA(14:1(9Z)/22:6(4Z,7Z,10Z,13Z,16Z,19Z)); PA(14:1(9Z)/22:6(4Z,7Z,11E,13Z,15E,19Z)-2OH(10S,17)); PA(14:1(9Z)/22:6(4Z,8Z,10Z,13Z,16Z,19Z)-OH(7)); PA(14:1(9Z)/22:6(5Z,7Z,10Z,13Z,16Z,19Z)-OH(4)); PA(14:1(9Z)/22:6(5Z,8E,10Z,13Z,15E,19Z)-2OH(7S, 17S)); PA(14:1(9Z)/24:0); PA(14:1(9Z)/24:1(15Z)); PA(14:1(9Z)/5-iso PGF2VI); PA(14:1(9Z)/6 keto-PGF1alpha); PA(14:1(9Z)/LTE4); PA(14:1(9Z)/PGD1); PA(14:1(9Z)/PGD2); PA(14:1(9Z)/PGE1); PA(14:1(9Z)/PGE2); PA(14:1(9Z)/PGF1alpha); PA(14:1(9Z)/PGF2alpha); PA(14:1(9Z)/PGJ2); PA(14:1(9Z)/TXB2); PA(15:0/14:0); PA(15:0/14:1(9Z)); PA(15:0/18:0); PA(15:0/18:1(12Z)-2OH(9,10)); PA(15:0/18:1(12Z)-O(9S,10R)); PA(15:0/18:1(9Z)-O(12,13)); PA(15:0/18:2(10E,12Z)+=O(9)); PA(15:0/18:2(9Z,11E)+=O(13)); PA(15:0/18:2(9Z,12Z)); PA(15:0/18:3(10,12,15)-OH(9)); PA(15:0/18:3(6Z,9Z,12Z)); PA(15:0/18:3(9,11,15)-OH(13)); PA(15:0/18:3(9Z,12Z,15Z)); PA(15:0/18:4(6Z,9Z,12Z,15Z)); PA(15:0/20:0); PA(15:0/20:2(11Z,14Z)); PA(15:0/20:3(5Z,11Z,14Z)-O(8,9)); PA(15:0/20:3(5Z,8Z,11Z)); PA(15:0/20:3(5Z,8Z,11Z)-O(14R,15S)); PA(15:0/20:3(5Z,8Z,14Z)-O(11S,12R)); PA(15:0/20:3(6,8,11)-OH(5)); PA(15:0/20:3(8Z,11Z,14Z)); PA(15:0/20:3(8Z,11Z,14Z)-2OH(5,6)); PA(15:0/20:3(8Z,11Z,14Z)-O(5,6)); PA(15:0/20:4(5E,8Z,12Z,14Z)-OH(11R)); PA(15:0/20:4(5Z,7E,11Z,14Z)-OH(9)); PA(15:0/20:4(5Z,8Z,10E,14Z)-OH(12S)); PA(15:0/20:4(5Z,8Z,11Z,13E)+=O(15)); PA(15:0/20:4(5Z,8Z,11Z,13E)-OH(15S)); PA(15:0/20:4(5Z,8Z,11Z,14Z)); PA(15:0/20:4(5Z,8Z,11Z,14Z)-OH(16R)); PA(15:0/20:4(5Z,8Z,11Z,14Z)-OH(17)); PA(15:0/20:4(5Z,8Z,11Z,14Z)-OH(18R)); PA(15:0/20:4(5Z,8Z,11Z,14Z)-OH(19S)); PA(15:0/20:4(5Z,8Z,11Z,14Z)-OH(20)); PA(15:0/20:4(6E,8Z,11Z,13E)-2OH(5S,15S)); PA(15:0/20:4(6E,8Z,11Z,14Z)+=O(5)); PA(15:0/20:4(6E,8Z,11Z,14Z)-OH(5S)); PA(15:0/20:4(6Z,8E,10E,14Z)-2OH(5S,12R)); PA(15:0/20:4(7E,9E,11Z,13E)-3OH(5S,6R,15S)); PA(15:0/20:4(8Z,11Z,14Z,17Z)); PA(15:0/20:4(8Z,11Z,14Z,17Z)-2OH(5S,6R)); PA(15:0/20:5(5Z,8Z,10E,14Z,17Z)-OH(12)); PA(15:0/20:5(5Z,8Z,11Z,14Z,16E)-OH(18)); PA(15:0/20:5(5Z,8Z,11Z,14Z,16E)-OH(18R)); PA(15:0/20:5(5Z,8Z,11Z,14Z,17Z)); PA(15:0/20:5(6E,8Z,11Z,14Z,17Z)-OH(5)); PA(15:0/20:5(7Z,9Z,11E,13E,17Z)-3OH(5,6,15)); PA(15:0/22:0); PA(15:0/22:1(13Z)); PA(15:0/22:2(13Z,16Z)); PA(15:0/22:4(7Z,10Z,13Z,16Z)); PA(15:0/22:5(4Z,7Z,10Z,13Z,16Z)); PA(15:0/22:5(4Z,7Z,10Z,13Z,19Z)-O(16,17)); PA(15:0/22:5(7Z,10Z,13Z,16Z,19Z)); PA(15:0/22:6(4Z,7Z,10Z,12E,16Z,19Z)-OH(14)); PA(15:0/22:6(4Z,7Z,10Z,13E,15E,19Z)-OH(17)); PA(15:0/22:6(4Z,7Z,10Z,13Z,16Z,19Z)); PA(15:0/22:6(4Z,7Z,11E,13Z,15E,19Z)-2OH(10S,17)); PA(15:0/22:6(4Z,8Z,10Z,13Z,16Z,19Z)-OH(7)); PA(15:0/22:6(5Z,7Z,10Z,13Z,16Z,19Z)-OH(4)); PA(15:0/22:6(5Z,8E,10Z,13Z,15E,19Z)-2OH(7S, 17S)); PA(15:0/24:0); PA(15:0/24:1(15Z)); PA(15:0/5-iso PGF2VI); PA(15:0/6 keto-PGF1alpha); PA(15:0/LTE4); PA(15:0/PGD1); PA(15:0/PGD2); PA(15:0/PGE1); PA(15:0/PGE2); PA(15:0/PGF1alpha); PA(15:0/PGF2alpha); PA(15:0/PGJ2); PA(15:0/TXB2); PA(16:0/14:0); PA(16:0/14:1(9Z)); PA(16:0/15:0); PA(16:0/18:1(12Z)-2OH(9,10)); PA(16:0/18:1(12Z)-O(9S,10R)); PA(16:0/18:1(9Z)-O(12,13)); PA(16:0/18:2(10E,12Z)+=O(9)); PA(16:0/18:2(9Z,11E)+=O(13)); PA(16:0/18:3(10,12,15)-OH(9)); PA(16:0/18:3(6Z,9Z,12Z)); PA(16:0/18:3(9,11,15)-OH(13)); PA(16:0/18:3(9Z,12Z,15Z)); PA(16:0/18:4(6Z,9Z,12Z,15Z)); PA(16:0/20:0); PA(16:0/20:2(11Z,14Z)); PA(16:0/20:3(5Z,11Z,14Z)-O(8,9)); PA(16:0/20:3(5Z,8Z,11Z)); PA(16:0/20:3(5Z,8Z,11Z)-O(14R,15S)); PA(16:0/20:3(5Z,8Z,14Z)-O(11S,12R)); PA(16:0/20:3(6,8,11)-OH(5)); PA(16:0/20:3(8Z,11Z,14Z)); PA(16:0/20:3(8Z,11Z,14Z)-2OH(5,6)); PA(16:0/20:3(8Z,11Z,14Z)-O(5,6)); PA(16:0/20:4(5E,8Z,12Z,14Z)-OH(11R)); PA(16:0/20:4(5Z,7E,11Z,14Z)-OH(9)); PA(16:0/20:4(5Z,8Z,10E,14Z)-OH(12S)); PA(16:0/20:4(5Z,8Z,11Z,13E)+=O(15)); PA(16:0/20:4(5Z,8Z,11Z,13E)-OH(15S)); PA(16:0/20:4(5Z,8Z,11Z,14Z)); PA(16:0/20:4(5Z,8Z,11Z,14Z)-OH(16R)); PA(16:0/20:4(5Z,8Z,11Z,14Z)-OH(17)); PA(16:0/20:4(5Z,8Z,11Z,14Z)-OH(18R)); PA(16:0/20:4(5Z,8Z,11Z,14Z)-OH(19S)); PA(16:0/20:4(5Z,8Z,11Z,14Z)-OH(20)); PA(16:0/20:4(6E,8Z,11Z,13E)-2OH(5S,15S)); PA(16:0/20:4(6E,8Z,11Z,14Z)+=O(5)); PA(16:0/20:4(6E,8Z,11Z,14Z)-OH(5S)); PA(16:0/20:4(6Z,8E,10E,14Z)-2OH(5S,12R)); PA(16:0/20:4(7E,9E,11Z,13E)-3OH(5S,6R,15S)); PA(16:0/20:4(8Z,11Z,14Z,17Z)); PA(16:0/20:4(8Z,11Z,14Z,17Z)-2OH(5S,6R)); PA(16:0/20:5(5Z,8Z,10E,14Z,17Z)-OH(12)); PA(16:0/20:5(5Z,8Z,11Z,14Z,16E)-OH(18)); PA(16:0/20:5(5Z,8Z,11Z,14Z,16E)-OH(18R)); PA(16:0/20:5(5Z,8Z,11Z,14Z,17Z)); PA(16:0/20:5(6E,8Z,11Z,14Z,17Z)-OH(5)); PA(16:0/20:5(7Z,9Z,11E,13E,17Z)-3OH(5,6,15)); PA(16:0/22:0); PA(16:0/22:1(13Z)); PA(16:0/22:2(13Z,16Z)); PA(16:0/22:4(7Z,10Z,13Z,16Z)); PA(16:0/22:5(4Z,7Z,10Z,13Z,16Z)); PA(16:0/22:5(4Z,7Z,10Z,13Z,19Z)-O(16,17)); PA(16:0/22:5(7Z,10Z,13Z,16Z,19Z)); PA(16:0/22:6(4Z,7Z,10Z,12E,16Z,19Z)-OH(14)); PA(16:0/22:6(4Z,7Z,10Z,13E,15E,19Z)-OH(17)); PA(16:0/22:6(4Z,7Z,10Z,13Z,16Z,19Z)); PA(16:0/22:6(4Z,7Z,11E,13Z,15E,19Z)-2OH(10S,17)); PA(16:0/22:6(4Z,8Z,10Z,13Z,16Z,19Z)-OH(7)); PA(16:0/22:6(5Z,7Z,10Z,13Z,16Z,19Z)-OH(4)); PA(16:0/22:6(5Z,8E,10Z,13Z,15E,19Z)-2OH(7S, 17S)); PA(16:0/24:0); PA(16:0/24:1(15Z)); PA(16:0/5-iso PGF2VI); PA(16:0/6 keto-PGF1alpha); PA(16:0/LTE4); PA(16:0/PGD1); PA(16:0/PGD2); PA(16:0/PGE1); PA(16:0/PGE2); PA(16:0/PGF1alpha); PA(16:0/PGF2alpha); PA(16:0/PGJ2); PA(16:0/TXB2); PA(16:1(9Z)/14:0); PA(16:1(9Z)/14:1(9Z)); PA(16:1(9Z)/15:0); PA(16:1(9Z)/16:0); PA(16:1(9Z)/18:1(12Z)-2OH(9,10)); PA(16:1(9Z)/18:1(12Z)-O(9S,10R)); PA(16:1(9Z)/18:1(9Z)-O(12,13)); PA(16:1(9Z)/18:2(10E,12Z)+=O(9)); PA(16:1(9Z)/18:2(9Z,11E)+=O(13)); PA(16:1(9Z)/18:2(9Z,12Z)); PA(16:1(9Z)/18:3(10,12,15)-OH(9)); PA(16:1(9Z)/18:3(6Z,9Z,12Z)); PA(16:1(9Z)/18:3(9,11,15)-OH(13)); PA(16:1(9Z)/18:3(9Z,12Z,15Z)); PA(16:1(9Z)/18:4(6Z,9Z,12Z,15Z)); PA(16:1(9Z)/20:2(11Z,14Z)); PA(16:1(9Z)/20:3(5Z,11Z,14Z)-O(8,9)); PA(16:1(9Z)/20:3(5Z,8Z,11Z)); PA(16:1(9Z)/20:3(5Z,8Z,11Z)-O(14R,15S)); PA(16:1(9Z)/20:3(5Z,8Z,14Z)-O(11S,12R)); PA(16:1(9Z)/20:3(6,8,11)-OH(5)); PA(16:1(9Z)/20:3(8Z,11Z,14Z)); PA(16:1(9Z)/20:3(8Z,11Z,14Z)-2OH(5,6)); PA(16:1(9Z)/20:3(8Z,11Z,14Z)-O(5,6)); PA(16:1(9Z)/20:4(5E,8Z,12Z,14Z)-OH(11R)); PA(16:1(9Z)/20:4(5Z,7E,11Z,14Z)-OH(9)); PA(16:1(9Z)/20:4(5Z,8Z,10E,14Z)-OH(12S)); PA(16:1(9Z)/20:4(5Z,8Z,11Z,13E)+=O(15)); PA(16:1(9Z)/20:4(5Z,8Z,11Z,13E)-OH(15S)); PA(16:1(9Z)/20:4(5Z,8Z,11Z,14Z)); PA(16:1(9Z)/20:4(5Z,8Z,11Z,14Z)-OH(16R)); PA(16:1(9Z)/20:4(5Z,8Z,11Z,14Z)-OH(17)); PA(16:1(9Z)/20:4(5Z,8Z,11Z,14Z)-OH(18R)); PA(16:1(9Z)/20:4(5Z,8Z,11Z,14Z)-OH(19S)); PA(16:1(9Z)/20:4(5Z,8Z,11Z,14Z)-OH(20)); PA(16:1(9Z)/20:4(6E,8Z,11Z,13E)-2OH(5S,15S)); PA(16:1(9Z)/20:4(6E,8Z,11Z,14Z)+=O(5)); PA(16:1(9Z)/20:4(6E,8Z,11Z,14Z)-OH(5S)); PA(16:1(9Z)/20:4(6Z,8E,10E,14Z)-2OH(5S,12R)); PA(16:1(9Z)/20:4(7E,9E,11Z,13E)-3OH(5S,6R,15S)); PA(16:1(9Z)/20:4(8Z,11Z,14Z,17Z)); PA(16:1(9Z)/20:4(8Z,11Z,14Z,17Z)-2OH(5S,6R)); PA(16:1(9Z)/20:5(5Z,8Z,10E,14Z,17Z)-OH(12)); PA(16:1(9Z)/20:5(5Z,8Z,11Z,14Z,16E)-OH(18)); PA(16:1(9Z)/20:5(5Z,8Z,11Z,14Z,16E)-OH(18R)); PA(16:1(9Z)/20:5(5Z,8Z,11Z,14Z,17Z)); PA(16:1(9Z)/20:5(6E,8Z,11Z,14Z,17Z)-OH(5)); PA(16:1(9Z)/20:5(7Z,9Z,11E,13E,17Z)-3OH(5,6,15)); PA(16:1(9Z)/22:0); PA(16:1(9Z)/22:1(13Z)); PA(16:1(9Z)/22:2(13Z,16Z)); PA(16:1(9Z)/22:4(7Z,10Z,13Z,16Z)); PA(16:1(9Z)/22:5(4Z,7Z,10Z,13Z,16Z)); PA(16:1(9Z)/22:5(4Z,7Z,10Z,13Z,19Z)-O(16,17)); PA(16:1(9Z)/22:5(7Z,10Z,13Z,16Z,19Z)); PA(16:1(9Z)/22:6(4Z,7Z,10Z,12E,16Z,19Z)-OH(14)); PA(16:1(9Z)/22:6(4Z,7Z,10Z,13E,15E,19Z)-OH(17)); PA(16:1(9Z)/22:6(4Z,7Z,10Z,13Z,16Z,19Z)); PA(16:1(9Z)/22:6(4Z,7Z,11E,13Z,15E,19Z)-2OH(10S,17)); PA(16:1(9Z)/22:6(4Z,8Z,10Z,13Z,16Z,19Z)-OH(7)); PA(16:1(9Z)/22:6(5Z,7Z,10Z,13Z,16Z,19Z)-OH(4)); PA(16:1(9Z)/22:6(5Z,8E,10Z,13Z,15E,19Z)-2OH(7S, 17S)); PA(16:1(9Z)/24:0); PA(16:1(9Z)/24:1(15Z)); PA(16:1(9Z)/5-iso PGF2VI); PA(16:1(9Z)/6 keto-PGF1alpha); PA(16:1(9Z)/LTE4); PA(16:1(9Z)/PGD1); PA(16:1(9Z)/PGD2); PA(16:1(9Z)/PGE1); PA(16:1(9Z)/PGE2); PA(16:1(9Z)/PGF1alpha); PA(16:1(9Z)/PGF2alpha); PA(16:1(9Z)/PGJ2); PA(16:1(9Z)/TXB2); PA(17:0/18:1(12Z)-2OH(9,10)); PA(17:0/18:1(12Z)-O(9S,10R)); PA(17:0/18:1(9Z)-O(12,13)); PA(17:0/18:2(10E,12Z)+=O(9)); PA(17:0/18:2(9Z,11E)+=O(13)); PA(17:0/18:3(10,12,15)-OH(9)); PA(17:0/18:3(9,11,15)-OH(13)); PA(17:0/20:3(5Z,11Z,14Z)-O(8,9)); PA(17:0/20:3(5Z,8Z,11Z)-O(14R,15S)); PA(17:0/20:3(5Z,8Z,14Z)-O(11S,12R)); PA(17:0/20:3(6,8,11)-OH(5)); PA(17:0/20:3(8Z,11Z,14Z)-2OH(5,6)); PA(17:0/20:3(8Z,11Z,14Z)-O(5,6)); PA(17:0/20:4(5E,8Z,12Z,14Z)-OH(11R)); PA(17:0/20:4(5Z,7E,11Z,14Z)-OH(9)); PA(17:0/20:4(5Z,8Z,10E,14Z)-OH(12S)); PA(17:0/20:4(5Z,8Z,11Z,13E)+=O(15)); PA(17:0/20:4(5Z,8Z,11Z,13E)-OH(15S)); PA(17:0/20:4(5Z,8Z,11Z,14Z)-OH(16R)); PA(17:0/20:4(5Z,8Z,11Z,14Z)-OH(17)); PA(17:0/20:4(5Z,8Z,11Z,14Z)-OH(18R)); PA(17:0/20:4(5Z,8Z,11Z,14Z)-OH(19S)); PA(17:0/20:4(5Z,8Z,11Z,14Z)-OH(20)); PA(17:0/20:4(6E,8Z,11Z,13E)-2OH(5S,15S)); PA(17:0/20:4(6E,8Z,11Z,14Z)+=O(5)); PA(17:0/20:4(6E,8Z,11Z,14Z)-OH(5S)); PA(17:0/20:4(6Z,8E,10E,14Z)-2OH(5S,12R)); PA(17:0/20:4(7E,9E,11Z,13E)-3OH(5S,6R,15S)); PA(17:0/20:4(8Z,11Z,14Z,17Z)-2OH(5S,6R)); PA(17:0/20:5(5Z,8Z,10E,14Z,17Z)-OH(12)); PA(17:0/20:5(5Z,8Z,11Z,14Z,16E)-OH(18)); PA(17:0/20:5(5Z,8Z,11Z,14Z,16E)-OH(18R)); PA(17:0/20:5(6E,8Z,11Z,14Z,17Z)-OH(5)); PA(17:0/20:5(7Z,9Z,11E,13E,17Z)-3OH(5,6,15)); PA(17:0/22:5(4Z,7Z,10Z,13Z,19Z)-O(16,17)); PA(17:0/22:6(4Z,7Z,10Z,12E,16Z,19Z)-OH(14)); PA(17:0/22:6(4Z,7Z,10Z,13E,15E,19Z)-OH(17)); PA(17:0/22:6(4Z,7Z,11E,13Z,15E,19Z)-2OH(10S,17)); PA(17:0/22:6(4Z,8Z,10Z,13Z,16Z,19Z)-OH(7)); PA(17:0/22:6(5Z,7Z,10Z,13Z,16Z,19Z)-OH(4)); PA(17:0/22:6(5Z,8E,10Z,13Z,15E,19Z)-2OH(7S, 17S)); PA(17:0/5-iso PGF2VI); PA(17:0/6 keto-PGF1alpha); PA(17:0/LTE4); PA(17:0/PGD1); PA(17:0/PGD2); PA(17:0/PGE1); PA(17:0/PGE2); PA(17:0/PGF1alpha); PA(17:0/PGF2alpha); PA(17:0/PGJ2); PA(17:0/TXB2); PA(18:0/14:0); PA(18:0/14:1(9Z)); PA(18:0/15:0); PA(18:0/16:0); PA(18:0/16:1(9Z)); PA(18:0/18:1(12Z)-2OH(9,10)); PA(18:0/18:1(12Z)-O(9S,10R)); PA(18:0/18:1(9Z)-O(12,13)); PA(18:0/18:2(10E,12Z)+=O(9)); PA(18:0/18:2(9Z,11E)+=O(13)); PA(18:0/18:3(10,12,15)-OH(9)); PA(18:0/18:3(6Z,9Z,12Z)); PA(18:0/18:3(9,11,15)-OH(13)); PA(18:0/18:3(9Z,12Z,15Z)); PA(18:0/18:4(6Z,9Z,12Z,15Z)); PA(18:0/20:0); PA(18:0/20:1(11Z)); PA(18:0/20:2(11Z,14Z)); PA(18:0/20:3(5Z,11Z,14Z)-O(8,9)); PA(18:0/20:3(5Z,8Z,11Z)); PA(18:0/20:3(5Z,8Z,11Z)-O(14R,15S)); PA(18:0/20:3(5Z,8Z,14Z)-O(11S,12R)); PA(18:0/20:3(6,8,11)-OH(5)); PA(18:0/20:3(8Z,11Z,14Z)); PA(18:0/20:3(8Z,11Z,14Z)-2OH(5,6)); PA(18:0/20:3(8Z,11Z,14Z)-O(5,6)); PA(18:0/20:4(5E,8Z,12Z,14Z)-OH(11R)); PA(18:0/20:4(5Z,7E,11Z,14Z)-OH(9)); PA(18:0/20:4(5Z,8Z,10E,14Z)-OH(12S)); PA(18:0/20:4(5Z,8Z,11Z,13E)+=O(15)); PA(18:0/20:4(5Z,8Z,11Z,13E)-OH(15S)); PA(18:0/20:4(5Z,8Z,11Z,14Z)); PA(18:0/20:4(5Z,8Z,11Z,14Z)-OH(16R)); PA(18:0/20:4(5Z,8Z,11Z,14Z)-OH(17)); PA(18:0/20:4(5Z,8Z,11Z,14Z)-OH(18R)); PA(18:0/20:4(5Z,8Z,11Z,14Z)-OH(19S)); PA(18:0/20:4(5Z,8Z,11Z,14Z)-OH(20)); PA(18:0/20:4(6E,8Z,11Z,13E)-2OH(5S,15S)); PA(18:0/20:4(6E,8Z,11Z,14Z)+=O(5)); PA(18:0/20:4(6E,8Z,11Z,14Z)-OH(5S)); PA(18:0/20:4(6Z,8E,10E,14Z)-2OH(5S,12R)); PA(18:0/20:4(7E,9E,11Z,13E)-3OH(5S,6R,15S)); PA(18:0/20:4(8Z,11Z,14Z,17Z)); PA(18:0/20:4(8Z,11Z,14Z,17Z)-2OH(5S,6R)); PA(18:0/20:5(5Z,8Z,10E,14Z,17Z)-OH(12)); PA(18:0/20:5(5Z,8Z,11Z,14Z,16E)-OH(18)); PA(18:0/20:5(5Z,8Z,11Z,14Z,16E)-OH(18R)); PA(18:0/20:5(5Z,8Z,11Z,14Z,17Z)); PA(18:0/20:5(6E,8Z,11Z,14Z,17Z)-OH(5)); PA(18:0/20:5(7Z,9Z,11E,13E,17Z)-3OH(5,6,15)); PA(18:0/22:0); PA(18:0/22:1(13Z)); PA(18:0/22:2(13Z,16Z)); PA(18:0/22:4(7Z,10Z,13Z,16Z)); PA(18:0/22:5(4Z,7Z,10Z,13Z,16Z)); PA(18:0/22:5(4Z,7Z,10Z,13Z,19Z)-O(16,17)); PA(18:0/22:5(7Z,10Z,13Z,16Z,19Z)); PA(18:0/22:6(4Z,7Z,10Z,12E,16Z,19Z)-OH(14)); PA(18:0/22:6(4Z,7Z,10Z,13E,15E,19Z)-OH(17)); PA(18:0/22:6(4Z,7Z,10Z,13Z,16Z,19Z)); PA(18:0/22:6(4Z,7Z,11E,13Z,15E,19Z)-2OH(10S,17)); PA(18:0/22:6(4Z,8Z,10Z,13Z,16Z,19Z)-OH(7)); PA(18:0/22:6(5Z,7Z,10Z,13Z,16Z,19Z)-OH(4)); PA(18:0/22:6(5Z,8E,10Z,13Z,15E,19Z)-2OH(7S, 17S)); PA(18:0/24:0); PA(18:0/24:1(15Z)); PA(18:0/5-iso PGF2VI); PA(18:0/6 keto-PGF1alpha); PA(18:0/LTE4); PA(18:0/PGD1); PA(18:0/PGD2); PA(18:0/PGE1); PA(18:0/PGE2); PA(18:0/PGF1alpha); PA(18:0/PGF2alpha); PA(18:0/PGJ2); PA(18:0/TXB2); PA(18:1(11Z)/14:0); PA(18:1(11Z)/14:1(9Z)); PA(18:1(11Z)/15:0); PA(18:1(11Z)/16:0); PA(18:1(11Z)/16:1(9Z)); PA(18:1(11Z)/18:0); PA(18:1(11Z)/18:1(12Z)-2OH(9,10)); PA(18:1(11Z)/18:1(12Z)-O(9S,10R)); PA(18:1(11Z)/18:1(9Z)-O(12,13)); PA(18:1(11Z)/18:2(10E,12Z)+=O(9)); PA(18:1(11Z)/18:2(9Z,11E)+=O(13)); PA(18:1(11Z)/18:2(9Z,12Z)); PA(18:1(11Z)/18:3(10,12,15)-OH(9)); PA(18:1(11Z)/18:3(6Z,9Z,12Z)); PA(18:1(11Z)/18:3(9,11,15)-OH(13)); PA(18:1(11Z)/18:3(9Z,12Z,15Z)); PA(18:1(11Z)/18:4(6Z,9Z,12Z,15Z)); PA(18:1(11Z)/20:0); PA(18:1(11Z)/20:1(11Z)); PA(18:1(11Z)/20:2(11Z,14Z)); PA(18:1(11Z)/20:3(5Z,11Z,14Z)-O(8,9)); PA(18:1(11Z)/20:3(5Z,8Z,11Z)); PA(18:1(11Z)/20:3(5Z,8Z,11Z)-O(14R,15S)); PA(18:1(11Z)/20:3(5Z,8Z,14Z)-O(11S,12R)); PA(18:1(11Z)/20:3(6,8,11)-OH(5)); PA(18:1(11Z)/20:3(8Z,11Z,14Z)); PA(18:1(11Z)/20:3(8Z,11Z,14Z)-2OH(5,6)); PA(18:1(11Z)/20:3(8Z,11Z,14Z)-O(5,6)); PA(18:1(11Z)/20:4(5E,8Z,12Z,14Z)-OH(11R)); PA(18:1(11Z)/20:4(5Z,7E,11Z,14Z)-OH(9)); PA(18:1(11Z)/20:4(5Z,8Z,10E,14Z)-OH(12S)); PA(18:1(11Z)/20:4(5Z,8Z,11Z,13E)+=O(15)); PA(18:1(11Z)/20:4(5Z,8Z,11Z,13E)-OH(15S)); PA(18:1(11Z)/20:4(5Z,8Z,11Z,14Z)); PA(18:1(11Z)/20:4(5Z,8Z,11Z,14Z)-OH(16R)); PA(18:1(11Z)/20:4(5Z,8Z,11Z,14Z)-OH(17)); PA(18:1(11Z)/20:4(5Z,8Z,11Z,14Z)-OH(18R)); PA(18:1(11Z)/20:4(5Z,8Z,11Z,14Z)-OH(19S)); PA(18:1(11Z)/20:4(5Z,8Z,11Z,14Z)-OH(20)); PA(18:1(11Z)/20:4(6E,8Z,11Z,13E)-2OH(5S,15S)); PA(18:1(11Z)/20:4(6E,8Z,11Z,14Z)+=O(5)); PA(18:1(11Z)/20:4(6E,8Z,11Z,14Z)-OH(5S)); PA(18:1(11Z)/20:4(6Z,8E,10E,14Z)-2OH(5S,12R)); PA(18:1(11Z)/20:4(7E,9E,11Z,13E)-3OH(5S,6R,15S)); PA(18:1(11Z)/20:4(8Z,11Z,14Z,17Z)); PA(18:1(11Z)/20:4(8Z,11Z,14Z,17Z)-2OH(5S,6R)); PA(18:1(11Z)/20:5(5Z,8Z,10E,14Z,17Z)-OH(12)); PA(18:1(11Z)/20:5(5Z,8Z,11Z,14Z,16E)-OH(18)); PA(18:1(11Z)/20:5(5Z,8Z,11Z,14Z,16E)-OH(18R)); PA(18:1(11Z)/20:5(5Z,8Z,11Z,14Z,17Z)); PA(18:1(11Z)/20:5(6E,8Z,11Z,14Z,17Z)-OH(5)); PA(18:1(11Z)/20:5(7Z,9Z,11E,13E,17Z)-3OH(5,6,15)); PA(18:1(11Z)/22:0); PA(18:1(11Z)/22:1(13Z)); PA(18:1(11Z)/22:2(13Z,16Z)); PA(18:1(11Z)/22:4(7Z,10Z,13Z,16Z)); PA(18:1(11Z)/22:5(4Z,7Z,10Z,13Z,16Z)); PA(18:1(11Z)/22:5(4Z,7Z,10Z,13Z,19Z)-O(16,17)); PA(18:1(11Z)/22:5(7Z,10Z,13Z,16Z,19Z)); PA(18:1(11Z)/22:6(4Z,7Z,10Z,12E,16Z,19Z)-OH(14)); PA(18:1(11Z)/22:6(4Z,7Z,10Z,13E,15E,19Z)-OH(17)); PA(18:1(11Z)/22:6(4Z,7Z,10Z,13Z,16Z,19Z)); PA(18:1(11Z)/22:6(4Z,7Z,11E,13Z,15E,19Z)-2OH(10S,17)); PA(18:1(11Z)/22:6(4Z,8Z,10Z,13Z,16Z,19Z)-OH(7)); PA(18:1(11Z)/22:6(5Z,7Z,10Z,13Z,16Z,19Z)-OH(4)); PA(18:1(11Z)/22:6(5Z,8E,10Z,13Z,15E,19Z)-2OH(7S, 17S)); PA(18:1(11Z)/24:0); PA(18:1(11Z)/24:1(15Z)); PA(18:1(11Z)/5-iso PGF2VI); PA(18:1(11Z)/6 keto-PGF1alpha); PA(18:1(11Z)/LTE4); PA(18:1(11Z)/PGD1); PA(18:1(11Z)/PGD2); PA(18:1(11Z)/PGE1); PA(18:1(11Z)/PGE2); PA(18:1(11Z)/PGF1alpha); PA(18:1(11Z)/PGF2alpha); PA(18:1(11Z)/PGJ2); PA(18:1(11Z)/TXB2); PA(18:1(12Z)-2OH(9,10)/10:0); PA(18:1(12Z)-2OH(9,10)/12:0); PA(18:1(12Z)-2OH(9,10)/13:0); PA(18:1(12Z)-2OH(9,10)/14:0); PA(18:1(12Z)-2OH(9,10)/14:1(9Z)); PA(18:1(12Z)-2OH(9,10)/15:0); PA(18:1(12Z)-2OH(9,10)/16:0); PA(18:1(12Z)-2OH(9,10)/16:1(9Z)); PA(18:1(12Z)-2OH(9,10)/17:0); PA(18:1(12Z)-2OH(9,10)/18:0); PA(18:1(12Z)-2OH(9,10)/18:1(11Z)); PA(18:1(12Z)-2OH(9,10)/18:1(9Z)); PA(18:1(12Z)-2OH(9,10)/18:2(9Z,11Z)); PA(18:1(12Z)-2OH(9,10)/18:2(9Z,12Z)); PA(18:1(12Z)-2OH(9,10)/18:3(6Z,9Z,12Z)); PA(18:1(12Z)-2OH(9,10)/18:3(9Z,12Z,15Z)); PA(18:1(12Z)-2OH(9,10)/18:4(6Z,9Z,12Z,15Z)); PA(18:1(12Z)-2OH(9,10)/19:0); PA(18:1(12Z)-2OH(9,10)/19:2(10Z,13Z)); PA(18:1(12Z)-2OH(9,10)/20:0); PA(18:1(12Z)-2OH(9,10)/20:1(11Z)); PA(18:1(12Z)-2OH(9,10)/20:2(11Z,14Z)); PA(18:1(12Z)-2OH(9,10)/20:3(5Z,8Z,11Z)); PA(18:1(12Z)-2OH(9,10)/20:3(8Z,11Z,14Z)); PA(18:1(12Z)-2OH(9,10)/20:4(5Z,8Z,11Z,14Z)); PA(18:1(12Z)-2OH(9,10)/20:4(8Z,11Z,14Z,17Z)); PA(18:1(12Z)-2OH(9,10)/20:5(5Z,8Z,11Z,14Z,17Z)); PA(18:1(12Z)-2OH(9,10)/21:0); PA(18:1(12Z)-2OH(9,10)/22:0); PA(18:1(12Z)-2OH(9,10)/22:1(13Z)); PA(18:1(12Z)-2OH(9,10)/22:2(13Z,16Z)); PA(18:1(12Z)-2OH(9,10)/22:4(7Z,10Z,13Z,16Z)); PA(18:1(12Z)-2OH(9,10)/22:5(4Z,7Z,10Z,13Z,16Z)); PA(18:1(12Z)-2OH(9,10)/22:5(7Z,10Z,13Z,16Z,19Z)); PA(18:1(12Z)-2OH(9,10)/22:6(4Z,7Z,10Z,13Z,16Z,19Z)); PA(18:1(12Z)-2OH(9,10)/24:0); PA(18:1(12Z)-2OH(9,10)/24:1(15Z)); PA(18:1(12Z)-2OH(9,10)/2:0); PA(18:1(12Z)-2OH(9,10)/8:0); PA(18:1(12Z)-2OH(9,10)/a-13:0); PA(18:1(12Z)-2OH(9,10)/a-15:0); PA(18:1(12Z)-2OH(9,10)/a-17:0); PA(18:1(12Z)-2OH(9,10)/a-21:0); PA(18:1(12Z)-2OH(9,10)/a-25:0); PA(18:1(12Z)-2OH(9,10)/i-12:0); PA(18:1(12Z)-2OH(9,10)/i-13:0); PA(18:1(12Z)-2OH(9,10)/i-14:0); PA(18:1(12Z)-2OH(9,10)/i-15:0); PA(18:1(12Z)-2OH(9,10)/i-16:0); PA(18:1(12Z)-2OH(9,10)/i-17:0); PA(18:1(12Z)-2OH(9,10)/i-18:0); PA(18:1(12Z)-2OH(9,10)/i-19:0); PA(18:1(12Z)-2OH(9,10)/i-20:0); PA(18:1(12Z)-2OH(9,10)/i-21:0); PA(18:1(12Z)-2OH(9,10)/i-22:0); PA(18:1(12Z)-2OH(9,10)/i-24:0); PA(18:1(12Z)-2OH(9,10)/P-16:0); PA(18:1(12Z)-O(9S,10R)/10:0); PA(18:1(12Z)-O(9S,10R)/12:0); PA(18:1(12Z)-O(9S,10R)/13:0); PA(18:1(12Z)-O(9S,10R)/14:0); PA(18:1(12Z)-O(9S,10R)/14:1(9Z)); PA(18:1(12Z)-O(9S,10R)/15:0); PA(18:1(12Z)-O(9S,10R)/16:0); PA(18:1(12Z)-O(9S,10R)/16:1(9Z)); PA(18:1(12Z)-O(9S,10R)/17:0); PA(18:1(12Z)-O(9S,10R)/18:0); PA(18:1(12Z)-O(9S,10R)/18:1(11Z)); PA(18:1(12Z)-O(9S,10R)/18:1(9Z)); PA(18:1(12Z)-O(9S,10R)/18:2(9Z,11Z)); PA(18:1(12Z)-O(9S,10R)/18:2(9Z,12Z)); PA(18:1(12Z)-O(9S,10R)/18:3(6Z,9Z,12Z)); PA(18:1(12Z)-O(9S,10R)/18:3(9Z,12Z,15Z)); PA(18:1(12Z)-O(9S,10R)/18:4(6Z,9Z,12Z,15Z)); PA(18:1(12Z)-O(9S,10R)/19:0); PA(18:1(12Z)-O(9S,10R)/19:2(10Z,13Z)); PA(18:1(12Z)-O(9S,10R)/20:0); PA(18:1(12Z)-O(9S,10R)/20:1(11Z)); PA(18:1(12Z)-O(9S,10R)/20:2(11Z,14Z)); PA(18:1(12Z)-O(9S,10R)/20:3(5Z,8Z,11Z)); PA(18:1(12Z)-O(9S,10R)/20:3(8Z,11Z,14Z)); PA(18:1(12Z)-O(9S,10R)/20:4(5Z,8Z,11Z,14Z)); PA(18:1(12Z)-O(9S,10R)/20:4(8Z,11Z,14Z,17Z)); PA(18:1(12Z)-O(9S,10R)/20:5(5Z,8Z,11Z,14Z,17Z)); PA(18:1(12Z)-O(9S,10R)/21:0); PA(18:1(12Z)-O(9S,10R)/22:0); PA(18:1(12Z)-O(9S,10R)/22:1(13Z)); PA(18:1(12Z)-O(9S,10R)/22:2(13Z,16Z)); PA(18:1(12Z)-O(9S,10R)/22:4(7Z,10Z,13Z,16Z)); PA(18:1(12Z)-O(9S,10R)/22:5(4Z,7Z,10Z,13Z,16Z)); PA(18:1(12Z)-O(9S,10R)/22:5(7Z,10Z,13Z,16Z,19Z)); PA(18:1(12Z)-O(9S,10R)/22:6(4Z,7Z,10Z,13Z,16Z,19Z)); PA(18:1(12Z)-O(9S,10R)/24:0); PA(18:1(12Z)-O(9S,10R)/24:1(15Z)); PA(18:1(12Z)-O(9S,10R)/2:0); PA(18:1(12Z)-O(9S,10R)/8:0); PA(18:1(12Z)-O(9S,10R)/a-13:0); PA(18:1(12Z)-O(9S,10R)/a-15:0); PA(18:1(12Z)-O(9S,10R)/a-17:0); PA(18:1(12Z)-O(9S,10R)/a-21:0); PA(18:1(12Z)-O(9S,10R)/a-25:0); PA(18:1(12Z)-O(9S,10R)/i-12:0); PA(18:1(12Z)-O(9S,10R)/i-13:0); PA(18:1(12Z)-O(9S,10R)/i-14:0); PA(18:1(12Z)-O(9S,10R)/i-15:0); PA(18:1(12Z)-O(9S,10R)/i-16:0); PA(18:1(12Z)-O(9S,10R)/i-17:0); PA(18:1(12Z)-O(9S,10R)/i-18:0); PA(18:1(12Z)-O(9S,10R)/i-19:0); PA(18:1(12Z)-O(9S,10R)/i-20:0); PA(18:1(12Z)-O(9S,10R)/i-21:0); PA(18:1(12Z)-O(9S,10R)/i-22:0); PA(18:1(12Z)-O(9S,10R)/i-24:0); PA(18:1(12Z)-O(9S,10R)/P-16:0)

Protein: Phosphatidate cytidylyltransferase 2 (gene CDS2, UniProt O95674, HMDBP00746, locus 20p13); also called CDP-DAG synthase 2, CDP-DG synthase 2, CDP-diacylglycerol synthase 2, CDP-diglyceride pyrophosphorylase 2, CDP-diglyceride synthase 2, CDS 2, CTP:phosphatidate cytidylyltransferase 2 (part 3 of 91)